pyruvate decarboxylation to acetyl CoA in an organism that the file does not name
Subsystem of combine_halo_meta100_iML1515_gap_fill_with_core_biomass_without_missing_genes (Halo-GEM), a genome-scale metabolic model of an organism that the file does not name. It holds 3 reactions and 14 genes.

1. dihydrolipoamide dehydrogenase;lipoate acetyltransferase N6-(dihydrolipoyl)lysine:NAD+ oxidoreductase;dihydrolipoyl dehydrogenase, EC 1.8.1.4
   NAD+ + Pyruvate-dehydrogenase-dihydrolipoate -> NADH + H+ + Pyruvate-dehydrogenase-lipoate  (cytosol)
   Genes: g2494 or g3033

2. pyruvate dehydrogenase;pyruvate dehydrogenase (lipoamide);pyruvate:[dihydrolipoyllysine-residue acetyltransferase]-lipoyllysine 2-oxidoreductase, EC 1.2.4.1
   H+ + pyruvate + Pyruvate-dehydrogenase-lipoate -> CO2 + Pyruvate-dehydrogenase-acetylDHlipoyl  (cytosol)
   Genes: g1140 or g3363 or g3364 or g1139 or g1141 or g3362 or g3366 or g1138 or g1142
   KEGG R01699

3. dihydrolipoyllysine-residue acetyltransferase;dihydrolipoamide acetyltransferase;lipoate acetyltransferase, EC 2.3.1.12
   coenzyme A + Pyruvate-dehydrogenase-acetylDHlipoyl -> acetyl-CoA + Pyruvate-dehydrogenase-dihydrolipoate  (cytosol)
   Genes: g3360 or g1136 or g1137
   KEGG R02569

Genes: g2494, g3033, g3360, g1136, g1137, g1140, g3363, g3364, g1139, g1141, g3362, g3366, g1138, g1142